One subsystem of L_lactis_310 (DriesClose/Validation-PaRMMoSaHN), a genome-scale metabolic model of an organism or community that the file does not name: 10 reactions and 4 genes.

1. S-Adenosyl-L-homocysteine homocysteinylribohydrolase, EC 3.2.2.9
   H2O + S-Adenosyl-homocysteine <=> Adenine + S-Ribosylhomocysteine  (cytosol)
   Genes: MAHDIM_10920

2. Methylthioadenosine methylthioribohydrolase, EC 3.2.2.9, 3.2.2.16
   H2O + 5-Methylthioadenosine <=> Adenine + 5-Methylthio-D-ribose  (cytosol)
   Genes: MAHDIM_10920

3. 5'-deoxyadenosine nuclosidase, EC 3.2.2.9
   H2O + 5'-Deoxyadenosine <=> Adenine + 5'-deoxyribose  (cytosol)
   Genes: MAHDIM_10920

4. 5'-deoxyadenosine nuclosidase, EC 3.2.2.9
   H2O + 5'-Deoxyadenosine <=> Adenine + 5-Deoxy-D-ribose  (cytosol)
   Genes: MAHDIM_10920

5. S-(5-deoxy-D-ribos-5-yl)-L-homocysteine homocysteine-lyase, EC 4.4.1.21, 3.13.1.2
   H2O + S-Ribosylhomocysteine <=> Homocysteine + D-Ribose  (cytosol)
   Genes: MAHDIM_01955

6. 5-Methyltetrahydropteroyltri-L-glutamate:L-homocysteine S-methyltransferase, EC 2.1.1.14
   Homocysteine + 5-Methyltetrahydropteroyltri-L-glutamate => L-Methionine + Tetrahydropteroyltri-L-glutamate  (cytosol)
   Genes: MAHDIM_07165

7. ATP:L-methionine S-adenosyltransferase, EC 2.5.1.6, 2.4.2.13
   H2O + ATP + L-Methionine => PPi + Phosphate + H+ + S-Adenosyl-L-methionine  (cytosol)
   Genes: MAHDIM_11030

8. 5-methyltetrahydropteroyltri-L-glutamate:L-selenohomocysteine Se-methyltransferase, EC 2.1.1.14
   5-Methyltetrahydropteroyltri-L-glutamate + Selenohomocysteine <=> Tetrahydropteroyltri-L-glutamate + Selenomethionine  (cytosol)
   Genes: MAHDIM_07165

9. ATP:L-selenomethione S-adenosyltransferase, EC 2.5.1.6, 2.4.2.13
   H2O + ATP + Selenomethionine => PPi + Phosphate + H+ + Se-Adenosylselenomethionine  (cytosol)
   Genes: MAHDIM_11030

10. S-ribosylhomocysteine lyase, EC 4.4.1.21, 3.13.1.2
   S-Ribosylhomocysteine <=> Homocysteine + 4-5-dihydroxy-2-3-pentanedione  (cytosol)
   Genes: MAHDIM_01955

Genes: MAHDIM_11030, MAHDIM_10920, MAHDIM_01955, MAHDIM_07165

Subsystem: S-adenosyl-L-methionine salvage I